EMBL GEMs Streptomyces alni CGMCC 4 3510: Amino acids and related molecules
Organism: Streptomyces alni CGMCC 4 3510
8 reactions and 6 genes.
The model file names no subsystems; reactions are grouped by the subsystem or pathway that their identifiers have in BiGG, VMH, KEGG or MetaCyc, so a group may be only a fragment of its pathway.

1. D alanyl aminopeptidase, EC 3.4.13.22
   D-Alanyl-D-alanine + H2O => 2 D-Alanine  (extracellular space)
   Genes: WP_093711336.1

2. Dihydroxy acid dehydratase  2 3 dihydroxy 3 methylpentanoate
   (R)-2,3-Dihydroxy-3-methylpentanoate => H2O + R 2 Oxo 3 methylpentanoate  (cytosol)

3. Isoleucine dehydrogenase, EC 1.4.1.20, 1.4.1.9
   H2O + L-Isoleucine + Nicotinamide adenine dinucleotide <=> H+ + Nicotinamide adenine dinucleotide - reduced + Ammonium + R 2 Oxo 3 methylpentanoate  (cytosol)
   Genes: WP_093715995.1

4. Gamma glutamyltransferase, EC 3.4.19, 3.4.19.13
   Reduced glutathione + H2O <=> Cys-Gly + L-Glutamate  (extracellular space)
   Genes: WP_093711308.1

5. Imidazolonepropionase, EC 3.5.2, 3.5.2.7
   H2O + 4-Imidazolone-5-propanoate => N-Formimidoyl-L-glutamate  (cytosol)
   Genes: WP_093714055.1

6. Ornithine carbamoyltransferase, EC 2.1.3.3
   Carbamoyl phosphate + L Ornithine <=> L-Citrulline + H+ + Phosphate  (cytosol)

7. Ornithine transaminase, EC 2.6.1.13
   2-Oxoglutarate + L Ornithine => L-Glutamate + L-Glutamate 5-semialdehyde  (cytosol)
   Genes: WP_093713402.1

8. Tryptophanase  L cysteine, EC 4.4.1.1, 4.4.1.28, 4.4.1.8
   L-Cysteine + H2O => H+ + Hydrogen sulfide + Ammonium + Pyruvate  (cytosol)
   Genes: WP_093712500.1